Cardiolipin Biosynthesis CL(14:1(9Z)/14:1(9Z)/18:1(9Z)/18:1(9Z)) (SMP0097043, PW098066)

Organism: Drosophila melanogaster
Category: Metabolic

Description
Cardiolipin (CL) is an important component of the inner mitochondrial membrane where it constitutes about 20% of the total lipid composition. It is essential for the optimal function of numerous enzymes that are involved in mitochondrial energy metabolism (Wikipedia). Cardiolipin biosynthesis occurs mainly in the mitochondria, but there also exists an alternative synthesis route for CDP-diacylglycerol that takes place in the endoplasmic reticulum. This second route may supplement this pathway. All membrane-localized enzymes are coloured dark green in the image. First, dihydroxyacetone phosphate (or glycerone phosphate) from glycolysis is used by the cytosolic enzyme glycerol-3-phosphate dehydrogenase [NAD(+)] to synthesize sn-glycerol 3-phosphate. Second, the mitochondrial outer membrane enzyme glycerol-3-phosphate acyltransferase esterifies an acyl-group to the sn-1 position of sn-glycerol 3-phosphate to form 1-acyl-sn-glycerol 3-phosphate (lysophosphatidic acid or LPA). Third, the enzyme 1-acyl-sn-glycerol-3-phosphate acyltransferase converts LPA into phosphatidic acid (PA or 1,2-diacyl-sn-glycerol 3-phosphate) by esterifying an acyl-group to the sn-2 position of the glycerol backbone. PA is then transferred to the inner mitochondrial membrane to continue cardiolipin synthesis. Fourth, magnesium-dependent phosphatidate cytidylyltransferase catalyzes the conversion of PA into CDP-diacylglycerol. Fifth, CDP-diacylglycerol--glycerol-3-phosphate 3-phosphatidyltransferase synthesizes phosphatidylglycerophosphate (PGP). Sixth, phosphatidylglycerophosphatase and protein-tyrosine phosphatase dephosphorylates PGP to form phosphatidylglycerol (PG). Last, cardiolipin synthase catalyzes the synthesis of cardiolipin by transferring a phosphatidyl group from a second CDP-diacylglycerol to PG. It requires a divalent metal cation cofactor.

Proteins
Phosphatidate cytidylyltransferase (CdsA-RA, B6IDT4); BcDNA.GH07066 (mino, Q9Y137); 1-acyl-sn-glycerol-3-phosphate acyltransferase (Agpat1, Q9VYJ4); Glycerol-3-phosphate dehydrogenase [NAD(+)], cytoplasmic (Gpdh, Q9VML0); CDP-diacylglycerol--glycerol-3-phosphate 3-phosphatidyltransferase (PL D, Q9VE36); Phosphatidylglycerophosphatase and protein-tyrosine phosphatase 1 (PTPMT1, Q9VCI6); Probable cardiolipin synthase (CMP-forming) (CLS, Q9VBN4)

Metabolites
CDP-DG(14:1(9Z)/14:1(9Z)); CDP-DG(18:1(9Z)/18:1(9Z)); CL(14:1(9Z)/14:1(9Z)/18:1(9Z)/18:1(9Z)); Coenzyme A; Cytidine monophosphate; Cytidine triphosphate; Dihydroxyacetone phosphate; Glycerol 3-phosphate; Hydrogen Ion; LPA(14:1(9Z)/0:0); Myristoleoyl-CoA; NAD; NADH; PA(14:1(9Z)/14:1(9Z)); PG(14:1(9Z)/14:1(9Z)); PGP(14:1(9Z)/14:1(9Z)); Phosphate; Pyrophosphate; Water

Reactions
1. NADH + Dihydroxyacetone phosphate + Hydrogen Ion => NAD + Glycerol 3-phosphate; catalyst: Glycerol-3-phosphate dehydrogenase [NAD(+)], cytoplasmic (Gpdh)
2. Myristoleoyl-CoA + Glycerol 3-phosphate => Coenzyme A + LPA(14:1(9Z)/0:0); catalyst: BcDNA.GH07066 (mino)
3. Myristoleoyl-CoA + LPA(14:1(9Z)/0:0) => Coenzyme A + PA(14:1(9Z)/14:1(9Z)); catalyst: 1-acyl-sn-glycerol-3-phosphate acyltransferase (Agpat1)
4. Transport: PA(14:1(9Z)/14:1(9Z)) [Mitochondrial Outer Membrane] => PA(14:1(9Z)/14:1(9Z)) [Mitochondrial Inner Membrane]
5. Cytidine triphosphate + PA(14:1(9Z)/14:1(9Z)) => CDP-DG(14:1(9Z)/14:1(9Z)) + Pyrophosphate; catalyst: Phosphatidate cytidylyltransferase (CdsA-RA); EC 2.7.7.41
6. CDP-DG(14:1(9Z)/14:1(9Z)) + Glycerol 3-phosphate => Cytidine monophosphate + PGP(14:1(9Z)/14:1(9Z)); catalyst: CDP-diacylglycerol--glycerol-3-phosphate 3-phosphatidyltransferase (PL D); EC 2.7.8.5
7. Water + PGP(14:1(9Z)/14:1(9Z)) => PG(14:1(9Z)/14:1(9Z)) + Phosphate; catalyst: Phosphatidylglycerophosphatase and protein-tyrosine phosphatase 1 (PTPMT1)
8. CDP-DG(18:1(9Z)/18:1(9Z)) + PG(14:1(9Z)/14:1(9Z)) => Cytidine monophosphate + CL(14:1(9Z)/14:1(9Z)/18:1(9Z)/18:1(9Z)); catalyst: Probable cardiolipin synthase (CMP-forming) (CLS)

Linked pathways
Glycolysis via Dihydroxyacetone phosphate